AGORA2 Streptococcus pneumoniae GA58981: Galactose metabolism
Organism: Streptococcus pneumoniae GA58981
10 reactions and 20 genes.

1. 6-phospho-beta-galactosidase (6PGALSZ), EC 3.2.1.85
   Water + Lactose 6-phosphate ⇌ 6-Phospho-D-galactose + D-glucose  (cytosol)

2. 6-phospho-beta-galactosidase (6PGALSZ2i), EC 3.2.1.85
   Water + Lactose 6-phosphate ⇌ 6-Phospho-D-galactose + beta D-glucose  (cytosol)
   Genes: CN47_RS09940 or CN47_RS09845 or CN47_RS06160 or CN47_RS08825

3. galactose-6-phosphate isomerase (GAL6PI), EC 5.3.1.26
   6-Phospho-D-galactose ⇌ D-Tagatose 6-phosphate  (cytosol)
   Genes: (CN47_RS09885 or CN47_RS08785 or CN47_RS09980) or (CN47_RS08790 or CN47_RS09880)

4. b-galactosidase (LACZ), EC 3.2.1.23
   Water + Lactose → D-Galactose + D-glucose  (cytosol)
   Genes: CN47_RS06900 or CN47_RS04005

5. Galactokinase (GALK), EC 2.7.1.6
   ATP + D-Galactose → ADP + D-galactopyranose 1-phosphate + proton  (cytosol)
   Genes: CN47_RS12865

6. Galactose-1-Phosphate Uridylyltransferase (GALT), EC 2.7.7.10, 2.7.7.64
   D-galactopyranose 1-phosphate + proton + UTP ⇌ Diphosphate + UDP-D-galactose(2-)  (cytosol)
   Genes: CN47_RS12755 or CN47_RS12860

7. UDPglucose 4-Epimerase (UDPG4E), EC 5.1.3.2
   UDPglucose ⇌ UDP-D-galactose(2-)  (cytosol)
   Genes: CN47_RS12750 or CN47_RS11755 or CN47_RS12930

8. UDPglucose-Hexose-1-Phosphate Uridylyltransferase (UGLT), EC 2.7.7.12
   D-galactopyranose 1-phosphate + UDPglucose ⇌ D-Glucose 1-phosphate + UDP-D-galactose(2-)  (cytosol)

9. UTP-Glucose-1-Phosphate Uridylyltransferase (GALU), EC 2.7.7.9
   D-Glucose 1-phosphate + proton + UTP ⇌ Diphosphate + UDPglucose  (cytosol)
   Genes: CN47_RS14025

10. Tagatose-bisphosphate aldolase (TGBPA), EC 4.1.2.40
   D-Tagatose 1,6-biphosphate ⇌ Dihydroxyacetone phosphate + Glyceraldehyde 3-phosphate  (cytosol)
   Genes: CN47_RS08800 or CN47_RS09870

Genes: CN47_RS09940, CN47_RS09845, CN47_RS06160, CN47_RS08825, CN47_RS09885, CN47_RS08785, CN47_RS09980, CN47_RS08790, CN47_RS09880, CN47_RS12865, CN47_RS12755, CN47_RS12860, CN47_RS14025, CN47_RS06900, CN47_RS04005, CN47_RS08800, CN47_RS09870, CN47_RS12750, CN47_RS11755, CN47_RS12930